Fatty Acid Metabolism in Bacillus thuringiensis serovar konkukian str 97 27
Subsystem of EMBL GEMs Bacillus thuringiensis serovar konkukian str 97 27, a genome-scale metabolic model of Bacillus thuringiensis serovar konkukian str 97 27. It holds 3 reactions.
The model file names no subsystems; reactions are grouped by the subsystem or pathway that their identifiers have in BiGG, VMH, KEGG or MetaCyc, so a group may be only a fragment of its pathway.

- ATP + 7 Coenzyme A + 6 Flavin adenine dinucleotide oxidized + 6 H2O + 6 Nicotinamide adenine dinucleotide + Tetradecanoate (n-C14:0) => 7 Acetyl-CoA + AMP + 6 Flavin adenine dinucleotide reduced + 6 H+ + 6 Nicotinamide adenine dinucleotide - reduced + Diphosphate in the cytosol. Fatty acid oxidation (tetradecanoate), no gene assigned.
- ATP + 8 Coenzyme A + 7 Flavin adenine dinucleotide oxidized + 7 H2O + Hexadecanoate (n-C16:0) + 7 Nicotinamide adenine dinucleotide => 8 Acetyl-CoA + AMP + 7 Flavin adenine dinucleotide reduced + 7 H+ + 7 Nicotinamide adenine dinucleotide - reduced + Diphosphate in the cytosol. Fatty acid oxidation (n-C16:0), no gene assigned.
- ATP + 9 Coenzyme A + 8 Flavin adenine dinucleotide oxidized + 8 H2O + 8 Nicotinamide adenine dinucleotide + Octadecanoate (n-C18:0) => 9 Acetyl-CoA + AMP + 8 Flavin adenine dinucleotide reduced + 8 H+ + 8 Nicotinamide adenine dinucleotide - reduced + Diphosphate in the cytosol. Fatty acid oxidation (octadecanoate), no gene assigned.